Glutathione metabolism in Staphylococcus aureus subsp aureus IS 105
Subsystem of AGORA2 Staphylococcus aureus subsp aureus IS 105, a genome-scale metabolic model of Staphylococcus aureus subsp aureus IS 105, version 2.01. It holds 6 reactions and 4 genes.

reaction | equation | compartment | EC | gene rule | PMID
5GLUP5T1: (5-Glutamyl)-peptide:amino-acid 5-glutamyltransferase | L-3-Cyanoalanine + L-glutamate + H+ ⇌ gamma-Glutamyl-beta-cyanoalanine + H2O | cytosol | 2.3.2.2 | IS105_RS11045 | -
5GLUP5T2: (5-Glutamyl)-peptide:amino-acid 5-glutamyltransferase | L-3-Cyanoalanine + L-glutamate + 2 H+ → gamma-Glutamyl-3-aminopropiononitrile + CO2 + H2O | cytosol | 2.3.2.2 | IS105_RS11045 | -
AMPTASECG: Alanyl Aminopeptidase (Cys-Gly) | L-cysteinylglycine + H2O → L-cysteine + Glycine | cytosol | 3.4.11.1, 3.4.11.2, 3.4.11.23, 3.4.13.-, 3.4.13.18 | IS105_RS13225 or IS105_RS17605 or IS105_RS12445 | -
GLUCYS: Gamma-Glutamylcysteine Synthetase | ATP + L-cysteine + L-glutamate → ADP + gamma-L-Glutamyl-L-cysteine + H+ + phosphate | cytosol | 6.3.2.2 | - | -
GTHS: Glutathione Synthetase | ATP + gamma-L-Glutamyl-L-cysteine + Glycine → ADP + Reduced glutathione + H+ + phosphate | cytosol | 6.3.2.3 | - | -
GGTA: Gamma-glutamyltransferase | L-cysteinylglycine + L-glutamate → Reduced glutathione + H2O | cytosol | 2.3.2.2 | IS105_RS11045 | -

Genes: IS105_RS11045, IS105_RS13225, IS105_RS17605, IS105_RS12445